A KEGG organism pathway
Organism: Streptococcus pneumoniae Taiwan19F-14 (serotype 19F) (Prokaryotes > Bacteria > Bacilli > Streptococcus)
The steps and any description are KEGG's general ones. This genome's genes are matched to them by orthology.

Reaction sequence 1 (genes listed for only part of it):
1. L-Aspartate => 4-Phospho-L-aspartate. ATP + L-Aspartate <=> ADP + 4-Phospho-L-aspartate (R00480, EC 2.7.2.4). Catalysed by aspartate kinase: SPT_0450.
2. 4-Phospho-L-aspartate => L-Aspartate 4-semialdehyde. L-Aspartate 4-semialdehyde + Orthophosphate + NADP+ <=> 4-Phospho-L-aspartate + NADPH + H+ (R02291, EC 1.2.1.11). Catalysed by aspartate-semialdehyde dehydrogenase: asd (SPT_1067).
3. L-Aspartate 4-semialdehyde => (2S,4S)-4-Hydroxy-2,3,4,5-tetrahydrodipicolinate. L-Aspartate 4-semialdehyde + Pyruvate <=> (2S,4S)-4-Hydroxy-2,3,4,5-tetrahydrodipicolinate + H2O (R10147, EC 4.3.3.7). Catalysed by 4-hydroxy-tetrahydrodipicolinate synthase: dapA (SPT_1068).
4. (2S,4S)-4-Hydroxy-2,3,4,5-tetrahydrodipicolinate => 2,3,4,5-Tetrahydrodipicolinate. 2,3,4,5-Tetrahydrodipicolinate + NAD+ + H2O <=> (2S,4S)-4-Hydroxy-2,3,4,5-tetrahydrodipicolinate + NADH + H+ (R04198, EC 1.17.1.8). Catalysed by 4-hydroxy-tetrahydrodipicolinate reductase: dapB (SPT_1497). Alternatively: 2,3,4,5-Tetrahydrodipicolinate + NADP+ + H2O <=> (2S,4S)-4-Hydroxy-2,3,4,5-tetrahydrodipicolinate + NADPH + H+ (R04199, EC 1.17.1.8). Catalysed by 4-hydroxy-tetrahydrodipicolinate reductase: dapB.
5. 2,3,4,5-Tetrahydrodipicolinate => N-Acetyl-L-2-amino-6-oxopimelate. Reaction R04364. No gene is listed for this step.
6. N-Acetyl-L-2-amino-6-oxopimelate => N6-Acetyl-LL-2,6-diaminoheptanedioate. N6-Acetyl-LL-2,6-diaminoheptanedioate + 2-Oxoglutarate <=> N-Acetyl-L-2-amino-6-oxopimelate + L-Glutamate (R04467, EC 2.6.1.-). Catalysed by aminotransferase: SPT_0073.
7. N6-Acetyl-LL-2,6-diaminoheptanedioate <=> LL-2,6-Diaminoheptanedioate. N6-Acetyl-LL-2,6-diaminoheptanedioate + H2O <=> Acetate + LL-2,6-Diaminoheptanedioate (R02733, EC 3.5.1.47). Catalysed by N-acetyldiaminopimelate deacetylase: SPT_2105.
8. LL-2,6-Diaminoheptanedioate <=> meso-2,6-Diaminoheptanedioate. Reaction R02735. No gene is listed for this step.
9. meso-2,6-Diaminoheptanedioate => L-Lysine. meso-2,6-Diaminoheptanedioate <=> L-Lysine + CO2 (R00451, EC 4.1.1.20). Catalysed by diaminopimelate decarboxylase: SPT_1957.

Reaction sequence 2 (genes listed for only part of it):
1. L-Aspartate => 4-Phospho-L-aspartate. Reaction R00480 (SPT_0450), as in step 1 of reaction sequence 1.
2. 4-Phospho-L-aspartate => L-Aspartate 4-semialdehyde. Reaction R02291 (asd), as in step 2 of reaction sequence 1.
3. L-Aspartate 4-semialdehyde => (2S,4S)-4-Hydroxy-2,3,4,5-tetrahydrodipicolinate. Reaction R10147 (dapA), as in step 3 of reaction sequence 1.
4. (2S,4S)-4-Hydroxy-2,3,4,5-tetrahydrodipicolinate => 2,3,4,5-Tetrahydrodipicolinate. Reaction R04198 (dapB), as in step 4 of reaction sequence 1. Alternatively: Reaction R04199 (dapB), as in step 4 of reaction sequence 1.
5. 2,3,4,5-Tetrahydrodipicolinate => N-Succinyl-2-L-amino-6-oxoheptanedioate. Succinyl-CoA + 2,3,4,5-Tetrahydrodipicolinate + H2O <=> CoA + N-Succinyl-2-L-amino-6-oxoheptanedioate (R04365, EC 2.3.1.117). Catalysed by 2,3,4,5-tetrahydropyridine-2,6-dicarboxylate N-succinyltransferase: SPT_2106.
6. N-Succinyl-2-L-amino-6-oxoheptanedioate <=> N-Succinyl-LL-2,6-diaminoheptanedioate. Reaction R04475. No gene is listed for this step.
7. N-Succinyl-LL-2,6-diaminoheptanedioate => LL-2,6-Diaminoheptanedioate. N-Succinyl-LL-2,6-diaminoheptanedioate + H2O <=> Succinate + LL-2,6-Diaminoheptanedioate (R02734, EC 3.5.1.18). Catalysed by succinyl-diaminopimelate desuccinylase: SPT_0197.
8. LL-2,6-Diaminoheptanedioate <=> meso-2,6-Diaminoheptanedioate. Reaction R02735. No gene is listed for this step.
9. meso-2,6-Diaminoheptanedioate => L-Lysine. Reaction R00451 (SPT_1957), as in step 9 of reaction sequence 1.

Further reactions:
* UDP-N-acetylmuramoyl-L-alanyl-gamma-D-glutamyl-meso-2,6-diaminopimelate => UDP-N-acetylmuramoyl-L-alanyl-D-glutamyl-6-carboxy-L-lysyl-D-alanyl-D-alanine. ATP + UDP-N-acetylmuramoyl-L-alanyl-gamma-D-glutamyl-meso-2,6-diaminopimelate + D-Alanyl-D-alanine <=> ADP + Orthophosphate + UDP-N-acetylmuramoyl-L-alanyl-D-glutamyl-6-carboxy-L-lysyl-D-alanyl-D-alanine (R04617, EC 6.3.2.10). Catalysed by UDP-N-acetylmuramoyl-tripeptide--D-alanyl-D-alanine ligase: SPT_1609.

Name of this pathway: Lysine biosynthesis - Streptococcus pneumoniae Taiwan19F-14 (serotype 19F)
KEGG pathway snt00300
Class: Metabolism > Amino acid metabolism
